EMBL GEMs Halomonas campaniensis LS21: Alternate Carbon Metabolism
Organism: Halomonas campaniensis LS21
76 reactions and 77 genes.
The model file names no subsystems; reactions are grouped by the subsystem or pathway that their identifiers have in BiGG, VMH, KEGG or MetaCyc, so a group may be only a fragment of its pathway.

- 5-Dehydro-D-gluconate + H+ + Nicotinamide adenine dinucleotide phosphate - reduced <-> D-Gluconate + Nicotinamide adenine dinucleotide phosphate in the cytosol. 5-dehydro-D-gluconate reductase (EC 1.1.1.69), encoded by WP_038478924.1.
- ATP + D-Gluconate -> 6-Phospho-D-gluconate + ADP + H+ in the cytosol. Gluconokinase (EC 2.7.1.12), encoded by WP_084183663.1.
- D-Ribulose 5-phosphate <-> D-Arabinose 5-phosphate in the cytosol. Arabinose-5-phosphate isomerase (EC 5.3.1.13), encoded by WP_038485501.1.
- Acetoacetate + Acetyl-CoA -> Acetoacetyl-CoA + Acetate in the cytosol. Acetyl-CoA:acetoacetyl-CoA transferase (EC 2.8.3.8), encoded by WP_038479189.1 and WP_038480546.1.
- N-acetylmuramate 6-phosphate + H2O -> N-Acetyl-D-glucosamine 6-phosphate + D-Lactate in the cytosol. N-acetylmuramate 6-phosphate hydrolase (EC 4.2.1.126), no gene assigned.
- N-Acetyl-D-glucosamine 6-phosphate + H2O -> Acetate + D-Glucosamine 6-phosphate in the cytosol. N-acetylglucosamine-6-phosphate deacetylase (EC 3.5.1.25), encoded by WP_038482431.1.
- Methanol + Nicotinamide adenine dinucleotide <-> Formaldehyde + H+ + Nicotinamide adenine dinucleotide - reduced in the cytosol. Alcohol dehydrogenase (methanol) (EC 1.1.1.244), encoded by WP_038478891.1.
- D-Glyceraldehyde + H+ + Nicotinamide adenine dinucleotide - reduced <-> Glycerol + Nicotinamide adenine dinucleotide in the cytosol. Alcohol dehydrogenase (glycerol) (EC 1.1.1.72), encoded by WP_038477575.1 or WP_038478944.1.
- ATP + Glycerol -> ADP + Glycerol 3-phosphate + H+ in the cytosol. Glycerol kinase (EC 2.7.1.30), encoded by WP_038484956.1.
- Glycerol 3-phosphate + Nicotinamide adenine dinucleotide phosphate <-> Dihydroxyacetone phosphate + H+ + Nicotinamide adenine dinucleotide phosphate - reduced in the cytosol. Glycerol-3-phosphate dehydrogenase (NADP) (EC 1.1.1.94), encoded by WP_038485562.1.
- Nicotinamide adenine dinucleotide + Butanol <-> Butanal + H+ + Nicotinamide adenine dinucleotide - reduced in the cytosol. Alcohol dehydrogenase (butanol) (EC 1.1.1, 1.1.1.-), encoded by WP_038478891.1 or WP_038478944.1.
- Butanal + H2O + Nicotinamide adenine dinucleotide -> Butyrate (n-C4:0) + 2 H+ + Nicotinamide adenine dinucleotide - reduced in the cytosol. Aldehyde dehydrogenase (butanal, NAD), encoded by WP_038479718.1.
- Acetyl-CoA + Butyrate (n-C4:0) -> Acetate + Butanoyl-CoA in the cytosol. Acetyl-CoA:butyrate-CoA transferase (EC 2.8.3.8), encoded by WP_038479189.1 and WP_038480546.1.
- H2O + Nicotinamide adenine dinucleotide phosphate + Propanal -> 2 H+ + Nicotinamide adenine dinucleotide phosphate - reduced + Propionate (n-C3:0) in the cytosol. Aldehyde dehydrogenase (propanal, NADP), encoded by WP_009721344.1.
- ATP + Coenzyme A + Propionate (n-C3:0) -> ADP + Phosphate + Propanoyl-CoA in the cytosol. Acetate-CoA ligase (ADP-forming) (EC 6.2.1.13), encoded by WP_038477978.1.
- H2O + Oxaloacetate + Propanoyl-CoA -> 2-Methylcitrate + Coenzyme A + H+ in the cytosol. 2-methylcitrate synthase (EC 2.3.3.5), encoded by WP_038482861.1.
- 2-Methylcitrate -> Cis-2-Methylaconitate + H2O in the cytosol. 2-methylcitrate dehydratase (EC 4.2.1.79), no gene assigned.
- Cis-2-Methylaconitate + H2O <-> Methylisocitrate in the cytosol. 2-methylisocitrate dehydratase (EC 4.2.1.99), encoded by WP_038478360.1 or WP_038482864.1 or WP_038483806.1.
- Methylisocitrate <-> Pyruvate + Succinate in the cytosol. Methylisocitrate lyase (EC 4.1.3.30), encoded by WP_038482858.1.
- Phosphate + Propanoyl-CoA -> Coenzyme A + Propanoyl phosphate in the cytosol. Phosphate acetyltransferase (EC 2.3.1.8), encoded by WP_038482139.1.
- ADP + Propanoyl phosphate <-> ATP + Propionate (n-C3:0) in the cytosol. Propionate kinase (EC 2.7.2.15), encoded by WP_038482142.1 or WP_038484806.1.
- Allantoate + 2 H+ + 2 H2O -> CO2 + 2 Ammonium + (-)-Ureidoglycolate in the cytosol. Allantoate amidohydrolase (EC 3.5.3.9), no gene assigned.
- D Arabinose <-> D-Ribulose in the cytosol. L-fucose isomerase (EC 5.3.1.3), encoded by WP_038481655.1.
- L-Arginine + H2O -> L-Citrulline + Ammonium in the cytosol. Arginine deiminase (EC 3.5.3.6), encoded by WP_038482158.1.
- H2O + Cyclic diguanosine monophosphate -> H+ + 5-Phosphoguanylyl(3->5)guanosine in the cytosol. 3,5-cyclic-nucleotide phosphodiesterase, encoded by WP_038478551.1 or WP_038478602.1 or WP_038479608.1 or WP_038480102.1 or WP_038480182.1 or WP_038480623.1 or WP_038481852.1.
- Diacetylchitobiose-6-phosphate + H2O -> N-Acetyl-D-glucosamine + N-Acetyl-D-glucosamine 6-phosphate in the cytosol. Diacetylchitobiose-6-phosphate hydrolase, no gene assigned.
- 2-Dehydro-3-deoxy-D-gluconate + ATP -> 2-Dehydro-3-deoxy-D-gluconate 6-phosphate + ADP + H+ in the cytosol. 2-dehydro-3-deoxygluconokinase (EC 2.7.1.45), encoded by WP_038485749.1.
- H2O + Sucrose 6-phosphate -> D-Fructose + D-Glucose 6-phosphate in the cytosol. Beta-fructofuranosidase (EC 3.2.1.26), encoded by WP_038483350.1.
- ATP + D-Fructose -> ADP + D-Fructose 6-phosphate + H+ in the cytosol. Hexokinase (D-fructose:ATP) (EC 2.7.1.4), encoded by WP_038483319.1.
- D-Glucose 1-phosphate <-> D-Glucose 6-phosphate in the cytosol. Phosphoglucomutase (EC 5.4.2.5), encoded by WP_038480045.1 or WP_038485755.1 or WP_038485886.1 or WP_084183676.1.
- Formyl-CoA + Oxalate <-> Formate + Oxalyl-CoA in the cytosol. Formyl-CoA Transferase (EC 2.8.3.16), encoded by WP_038481597.1.
- ATP + D-Fructose 1-phosphate -> ADP + D-Fructose 1,6-bisphosphate + H+ in the cytosol. Fructose-1-phosphate kinase (EC 2.7.1.56), encoded by WP_038483230.1.
- Glycerol 2-phosphate + H2O -> Glycerol + Phosphate in the cytosol. Glycerol-2-phosphate phosphatase (EC 3.1.3.19), encoded by WP_038481933.1 or WP_038484635.1.
- D-Glucuronate 1-phosphate + H2O -> D-Glucuronate + Phosphate in the periplasm. Glucuronate 1-phosphate phosphatase (periplasm), no gene assigned.
- (3S)-3-Hydroxyadipyl-CoA + Nicotinamide adenine dinucleotide <-> H+ + Nicotinamide adenine dinucleotide - reduced + 3-Oxoadipyl-CoA in the cytosol. 3-hydroxyadipyl-CoA dehydrogenase (NAD+) (EC 1.1.1.35), no gene assigned.
- Hydroxypyruvate <-> 2-Hydroxy-3-oxopropanoate in the cytosol. Hydroxypyruvate isomerase (EC 5.3.1.22), encoded by WP_038478790.1 or WP_038483190.1.
- 2-Hydroxy-3-oxopropanoate + H+ + Nicotinamide adenine dinucleotide - reduced <-> (R)-Glycerate + Nicotinamide adenine dinucleotide in the cytosol. Tartronate semialdehyde reductase (EC 1.1.1.60), encoded by WP_038479721.1 or WP_038483193.1.
- H+ + Hydroxypyruvate + Nicotinamide adenine dinucleotide - reduced -> (R)-Glycerate + Nicotinamide adenine dinucleotide in the cytosol. Hydroxypyruvate reductase (NADH) (EC 1.1.1.81), encoded by WP_038477774.1 or WP_038479529.1 or WP_038484341.1.
- H+ + Hydroxypyruvate + Nicotinamide adenine dinucleotide phosphate - reduced -> (R)-Glycerate + Nicotinamide adenine dinucleotide phosphate in the cytosol. Hydroxypyruvate reductase (NADPH) (EC 1.1.1.81), encoded by WP_038477774.1.
- Acetyl-CoA + Hexanoate (n-C6:0) -> Acetate + Hexanoyl-CoA (n-C6:0CoA) in the cytosol. Acetyl-CoA:hexanoate-CoA transferase (EC 2.8.3.8), encoded by WP_038479189.1 and WP_038480546.1.
- Myo-Inositol + Nicotinamide adenine dinucleotide phosphate <-> H+ + Nicotinamide adenine dinucleotide phosphate - reduced + 2-Inosose in the cytosol. Ketoinositol reductase, encoded by WP_038478804.1.
- H2O + L-Lactaldehyde + Nicotinamide adenine dinucleotide -> 2 H+ + L-Lactate + Nicotinamide adenine dinucleotide - reduced in the cytosol. Lactaldehyde dehydrogenase (EC 1.2.1.22), encoded by WP_038477575.1 or WP_038478689.1 or WP_038479718.1.
- H+ + L-Lactaldehyde + Nicotinamide adenine dinucleotide - reduced <-> (S)-Propane-1,2-diol + Nicotinamide adenine dinucleotide in the cytosol. Lacaldehyde reductase (S-propane-1,2-diol forming) (EC 1.1.1.77), encoded by WP_038477678.1.
- D-Malate + Nicotinamide adenine dinucleotide -> CO2 + Nicotinamide adenine dinucleotide - reduced + Pyruvate in the cytosol. Malate decarboxylating oxidoreductase (decarboxylating) (EC 1.1.1.83), encoded by WP_038477027.1.
- H2O + Maltoheptaose -> D-Glucose + Maltohexaose in the cytosol. Maltodextrin glucosidase (maltoheptaose) (EC 3.2.1.20), encoded by WP_038483256.1.
- H2O + Maltohexaose -> D-Glucose + Maltopentaose in the cytosol. Maltodextrin glucosidase (maltohexaose) (EC 3.2.1.20), encoded by WP_038483256.1.
- H2O + Maltopentaose -> D-Glucose + Maltotetraose in the cytosol. Maltodextrin glucosidase (maltopentaose) (EC 3.2.1.74), encoded by WP_038483256.1.
- H2O + Maltotetraose -> D-Glucose + Maltotriose in the cytosol. Maltodextrin glucosidase (maltotetraose), encoded by WP_038483256.1.
- H2O + Maltotriose -> D-Glucose + Maltose in the cytosol. Maltodextrin glucosidase (maltotriose) (EC 3.2.1.20), encoded by WP_038483256.1.
- Trehalose <-> Maltose in the cytosol. Maltose trehalose isomerase (EC 5.4.99.16), encoded by WP_038486080.1.
- H2O + 2-Oxopent-4-enoate -> 4-Hydroxy-2-oxopentanoate in the cytosol. 2-oxopent-4-enoate hydratase (EC 4.2.1.80), encoded by WP_038480886.1 or WP_038480896.1.
- 4-Hydroxy-2-oxopentanoate -> Acetaldehyde + Pyruvate in the cytosol. 4-hydroxy-2-oxopentanoate aldolase (EC 4.1.3.39), encoded by WP_038480893.1.
- Acetaldehyde + H2O + Nicotinamide adenine dinucleotide -> Acetate + 2 H+ + Nicotinamide adenine dinucleotide - reduced in the cytosol. Aldehyde dehydrogenase (acetaldehyde, NAD) (EC 1.2.1.5), encoded by WP_009721344.1 or WP_038477678.1 or WP_038478689.1 or WP_038479001.1 or WP_038479057.1 or WP_038479718.1.
- Acetaldehyde + H2O + Nicotinamide adenine dinucleotide phosphate -> Acetate + 2 H+ + Nicotinamide adenine dinucleotide phosphate - reduced in the cytosol. Aldehyde dehydrogenase (acetaldehyde, NADP) (EC 1.2.1.5), encoded by WP_009721344.1.
- ATP + Coenzyme A + Phenylacetic acid -> AMP + Phenylacetyl-CoA + Diphosphate in the cytosol. Phenylacetate-CoA ligase (EC 6.2.1.30), encoded by WP_038479091.1.
- 2-Phosphoglycolate + H2O -> Glycolate + Phosphate in the cytosol. Phosphoglycolate phosphatase (EC 3.1.3.18), encoded by WP_038479591.1 or WP_038482811.1 or WP_038485326.1.
- Glycolate + Ubiquinone-8 -> Glyoxylate + Ubiquinol-8 in the cytosol. Glycolate oxidase, encoded by (WP_038477916.1 and WP_038477919.1) or (WP_038477916.1 and WP_038477919.1 and WP_038477922.1).
- Glycolate + Menaquinone 8 -> Glyoxylate + Menaquinol 8 in the cytosol. Glycolate oxidase, encoded by (WP_038477916.1 and WP_038477919.1) or (WP_038477916.1 and WP_038477919.1 and WP_038477922.1).
- 2-Demethylmenaquinone 8 + Glycolate -> 2-Demethylmenaquinol 8 + Glyoxylate in the cytosol. Glycolate oxidase, encoded by (WP_038477916.1 and WP_038477919.1) or (WP_038477916.1 and WP_038477919.1 and WP_038477922.1).
- D-Mannose 1-phosphate <-> D-Mannose 6-phosphate in the cytosol. Phosphomannomutase (EC 5.4.2.8), encoded by WP_038481074.1.
- Alpha-D-Ribose 1-phosphate <-> Alpha-D-Ribose 5-phosphate in the cytosol. Phosphopentomutase (EC 5.4.2, 5.4.2.2, 5.4.2.7), encoded by WP_038482112.1.
- 2-Deoxy-D-ribose 1-phosphate <-> 2-Deoxy-D-ribose 5-phosphate in the cytosol. Phosphopentomutase 2 (deoxyribose) (EC 5.4.2.7), encoded by WP_038482112.1.
- 2-Deoxy-D-ribose 5-phosphate -> Acetaldehyde + Glyceraldehyde 3-phosphate in the cytosol. Deoxyribose-phosphate aldolase (EC 4.1.2.4), encoded by WP_038482118.1.
- ATP + D-Ribose -> ADP + H+ + Alpha-D-Ribose 5-phosphate in the cytosol. Ribokinase (EC 2.7.1.15), no gene assigned.
- H2O + Sucrose -> D-Fructose + D-Glucose in the cytosol. Sucrose hydrolyzing enzyme (EC 3.2.1.48), encoded by WP_038483256.1 or WP_038483350.1.
- 2-Oxoglutarate + O2 + Taurine -> Aminoacetaldehyde + CO2 + H+ + Sulfite + Succinate in the cytosol. Taurine dioxygenase (EC 1.14.11.17), no gene assigned.
- H2O + Alpha,alpha'-Trehalose 6-phosphate -> D-Glucose 6-phosphate + D-Glucose in the cytosol. Trehalose-6-phosphate hydrolase (EC 3.2.1.93), encoded by WP_038483273.1.
- UDPglucose <-> UDPgalactose in the cytosol. UDPglucose 4-epimerase (EC 5.1.3.2), encoded by WP_038485990.1 or WP_051626416.1.
- 3-Methyl-2-oxobutanoate + Coenzyme A + Ferredoxin (oxidized form 4:2) <-> CO2 + H+ + Isobutyryl-CoA + Ferredoxin (reduced form 4:2) in the cytosol. 3-methyl-2-oxobutanoate dehydrogenase (ferredoxin), no gene assigned.
- ATP + L-Xylulose -> ADP + H+ + L-Xylulose 5-phosphate in the cytosol. L-xylulokinase (EC 2.7.1.53), no gene assigned.
- L-Xylulose 5-phosphate -> L-Ribulose 5-phosphate in the cytosol. L-xylulose 5-phosphate 3-epimerase (EC 5.1.3.22), no gene assigned.
- L-Ribulose 5-phosphate <-> D-Xylulose 5-phosphate in the cytosol. L-ribulose-phosphate 4-epimerase (EC 5.1.3.4), encoded by WP_038478512.1.
- Gamma-glutamyl-gamma-butyraldehyde + H2O + Nicotinamide adenine dinucleotide phosphate <-> Gamma-glutamyl-gamma aminobutyric acid + 2 H+ + Nicotinamide adenine dinucleotide phosphate - reduced in the cytosol. Gamma-glutamyl-gamma aminobutyric acid dehydrogenase (EC 1.2.1.-), encoded by WP_038478689.1.
- Gamma-glutamyl-gamma aminobutyric acid + H2O -> 4-Aminobutanoate + L-Glutamate in the cytosol. Gamma-glutamyl-gamma-aminobutyric acid hydrolase (EC 3.5.1.94), encoded by WP_038478694.1.
- ATP + L-Glutamate + Putrescine -> ADP + Gamma-glutamyl-putrescine + H+ + Phosphate in the cytosol. Gamma glutamyl putrescine synthase (EC 6.3.1.11), encoded by WP_038478697.1.
- Gamma-glutamyl-putrescine + H2O + O2 -> Gamma-glutamyl-gamma-butyraldehyde + Hydrogen peroxide + Ammonium in the cytosol. Gamma glutamyl putrescine oxidase, encoded by WP_038478700.1.